Path2Models BMID000000140381: Aminoacyl-tRNA biosynthesis
Organism: Leptothrix cholodnii (strain ATCC 51168 / LMG 8142 / SP-6)
27 reactions and 52 genes.
The model assigns no subsystems; reactions are grouped by the KEGG pathway of their KEGG reaction, so a group may be only a fragment of its pathway. Arrows are two-way because the pipeline did not curate directions.

1. 10-Formyltetrahydrofolate:L-methionyl-tRNA N-formyltransferase (MNXR55425_i), EC 2.1.2.9
   (6S)-5,6,7,8-tetrahydrofolate + N-formylmethionyl-tRNA(fMet) <=> 10-formyltetrahydrofolate(2-) + Met-tRNA(Met)  (intracellular)
   Genes: Lcho_0351

2. L-Methionine:tRNAMet ligase (AMP-forming) (MNXR48613_i), EC 6.1.1.10
   H(+) + diphosphate(3-) + AMP + Met-tRNA(Met) <=> ATP + L-methionine zwitterion + tRNA(Met)  (intracellular)
   Genes: Lcho_2758 or MetaCyc_GHYL_2802_MONOMER

3. L-Cysteine:tRNA(Cys) ligase (AMP-forming) (MNXR55176_i), EC 6.1.1.16
   H(+) + ATP + L-cysteine zwitterion + tRNA(Cys) <=> diphosphate(3-) + AMP + L-cysteinyl-tRNA(Cys)  (intracellular)
   Genes: Lcho_1670 or MetaCyc_GHYL_1689_MONOMER

4. L-glutamate:tRNA(Glu) ligase (AMP-forming) (MNXR48752_i), EC 6.1.1.17, 6.1.1.24
   ATP + L-glutamate + tRNA(Glu) <=> diphosphate(3-) + AMP + L-glutamyl-tRNA(Glu)  (intracellular)
   Genes: Lcho_1690 or MetaCyc_GHYL_1710_MONOMER or MetaCyc_GHYL_698_MONOMER

5. Glu-tRNA(Gln):L-glutamine amido-ligase(ADP-forming) (MNXR59559_i), EC 6.3.5.7
   H2O + ATP + L-glutamine zwitterion + L-glutamyl-tRNA(Glu) <=> 2 H(+) + ADP + L-glutamate + Gln-tRNA(Gln) + phosphate  (intracellular)
   Genes: Lcho_0505 or Lcho_0506 or Lcho_2851 or Lcho_3028 or Lcho_4047 or MetaCyc_GHYL_510_MONOMER or MetaCyc_GHYL_511_MONOMER or MetaCyc_GHYL_4102_MONOMER

6. L-Glutamine:tRNA(Gln) ligase (AMP-forming) (MNXR35885_i), EC 6.1.1.18
   H(+) + diphosphate(3-) + AMP + Gln-tRNA(Gln) <=> ATP + L-glutamine zwitterion + tRNA(Gln)  (intracellular)
   Genes: Lcho_1956 or MetaCyc_GHYL_1990_MONOMER

7. Asp-tRNA(Asn):L-glutamine amido-ligase (ADP-forming) (MNXR36000_i), EC 6.3.5.6
   H2O + ATP + L-glutamine zwitterion + L-aspartyl-tRNA(Asn) <=> 2 H(+) + ADP + L-glutamate + Asn-tRNA(Asn) + phosphate  (intracellular)
   Genes: Lcho_0505 or Lcho_0506 or Lcho_2851 or Lcho_3028 or Lcho_4047 or MetaCyc_GHYL_4102_MONOMER

8. L-Asparagine:tRNA(Asn) ligase (AMP-forming) (MNXR48605_i), EC 6.1.1.22
   H(+) + diphosphate(3-) + AMP + Asn-tRNA(Asn) <=> L-asparagine zwitterion + ATP + tRNA(Asn)  (intracellular)

9. L-Aspartate:tRNAAsp ligase (AMP-forming) (MNXR48604_i), EC 6.1.1.-, 6.1.1.23
   ATP + L-aspartate(1-) + tRNA(Asn) <=> diphosphate(3-) + AMP + L-aspartyl-tRNA(Asn)  (intracellular)

10. L-Aspartate:tRNA(Asp) ligase (AMP-forming) (MNXR55086_i), EC 6.1.1.12, 6.1.1.23
   ATP + L-aspartate(1-) + tRNA(Asp) <=> diphosphate(3-) + AMP + L-aspartyl-tRNA(Asn)  (intracellular)
   Genes: Lcho_4013 or MetaCyc_GHYL_4068_MONOMER

11. L-Isoleucine:tRNA(Ile) ligase (AMP-forming) (MNXR48610_i), EC 6.1.1.5
   H(+) + diphosphate(3-) + AMP + L-isoleucyl-tRNA(Ile) <=> L-isoleucine zwitterion + ATP + tRNA(Ile)  (intracellular)
   Genes: Lcho_1236 or MetaCyc_GHYL_1253_MONOMER

12. L-Histidine:tRNA(His) ligase (AMP-forming) (MNXR48609_i), EC 6.1.1.21
   H(+) + diphosphate(3-) + AMP + L-histidyl-tRNA(His) <=> L-histidine zwitterion + ATP + tRNA(His)  (intracellular)
   Genes: Lcho_2867 or MetaCyc_GHYL_2914_MONOMER

13. L-Phenylalanine:tRNA(Ala) ligase (AMP-forming) (MNXR48614_i), EC 6.1.1.20
   H(+) + diphosphate(3-) + AMP + L-phenylalanyl-tRNA(Phe) <=> ATP + tRNA(Phe) + L-phenylalanine  (intracellular)
   Genes: Lcho_1749 or Lcho_1750 or MetaCyc_GHYL_1774_MONOMER or MetaCyc_GHYL_1775_MONOMER

14. L-Arginine:tRNA(Arg) ligase (AMP-forming) (MNXR48603_i), EC 6.1.1.19
   2 H(+) + diphosphate(3-) + AMP + Arg-tRNA(Arg) <=> ATP + L-argininium(1+) + tRNA(Arg)  (intracellular)
   Genes: Lcho_4230 or MetaCyc_GHYL_4285_MONOMER

15. glycine:tRNA(Gly) ligase (AMP-forming) (MNXR48608_i), EC 6.1.1.14
   H(+) + diphosphate(3-) + AMP + glycyl-tRNA(Gly) <=> glycine + ATP + tRNA(Gly)  (intracellular)
   Genes: Lcho_0215 or Lcho_0216 or MetaCyc_GHYL_215_MONOMER or MetaCyc_GHYL_216_MONOMER

16. L-Serine:tRNA(Ser) ligase (AMP-forming) (MNXR48615_i), EC 6.1.1.11
   H(+) + diphosphate(3-) + AMP + L-seryl-tRNA(Ser) <=> ATP + L-serine + tRNA(Ser)  (intracellular)
   Genes: Lcho_0692 or MetaCyc_GHYL_701_MONOMER

17. L-serine:tRNASec ligase (AMP-forming) (MNXR60695_i), EC 6.1.1.11
   H(+) + ATP + L-serine + tRNA(Sec) <=> diphosphate(3-) + AMP + L-seryl-tRNA(Sec)  (intracellular)
   Genes: Lcho_0692 or MetaCyc_GHYL_701_MONOMER

18. L-Valine:tRNAVal ligase (AMP-forming) (MNXR50045_i), EC 6.1.1.9
   H(+) + diphosphate(3-) + AMP + L-valyl-tRNA(Val) <=> L-valine zwitterion + ATP + tRNA(Val)  (intracellular)
   Genes: Lcho_3628 or MetaCyc_GHYL_3676_MONOMER

19. L-Alanine:tRNA(Ala) ligase (AMP-forming) (MNXR39686_i), EC 6.1.1.7
   H(+) + diphosphate(3-) + AMP + Ala-tRNA(Ala) <=> ATP + L-alanine zwitterion + tRNA(Ala)  (intracellular)
   Genes: Lcho_2001 or MetaCyc_GHYL_2035_MONOMER

20. L-Lysine:tRNALys ligase (AMP-forming) (MNXR55679_i), EC 6.1.1.6
   H(+) + ATP + L-lysinium(1+) + MNXM95609 <=> diphosphate(3-) + AMP + L-lysyl-tRNA(Lys)  (intracellular)
   Genes: Lcho_0288 or MetaCyc_GHYL_288_MONOMER

21. L-Leucine:tRNA(Leu) ligase (AMP-forming) (MNXR48611_i), EC 6.1.1.4
   H(+) + diphosphate(3-) + AMP + Leu-tRNA(Leu) <=> L-leucine zwitterion + ATP + tRNA(Leu)  (intracellular)
   Genes: Lcho_0479 or MetaCyc_GHYL_484_MONOMER

22. L-Threonine:tRNA(Thr) ligase (AMP-forming) (MNXR48616_i), EC 6.1.1.3
   H(+) + diphosphate(3-) + AMP + L-threonyl-tRNA(Thr) <=> L-threonine zwitterion + ATP + tRNA(Thr)  (intracellular)
   Genes: Lcho_1745 or MetaCyc_GHYL_1770_MONOMER

23. L-Tryptophan -tRNA(Trp) ligase (AMP-forming) (MNXR48617_i), EC 6.1.1.2
   H(+) + diphosphate(3-) + AMP + L-tryptophyl-tRNA(Trp) <=> ATP + tRNA(Trp) + L-tryptophan zwitterion  (intracellular)
   Genes: Lcho_0739 or MetaCyc_GHYL_747_MONOMER

24. L-Tyrosine:tRNA(Tyr) ligase (AMP-forming) (MNXR39679_i), EC 6.1.1.1
   H(+) + diphosphate(3-) + AMP + L-tyrosyl-tRNA(Tyr) <=> ATP + L-tyrosine zwitterion + tRNA(Tyr)  (intracellular)
   Genes: Lcho_3445 or MetaCyc_GHYL_3492_MONOMER

25. L-proline:tRNA(Pro) ligase (AMP-forming) (MNXR39691_i), EC 6.1.1.15
   H(+) + diphosphate(3-) + AMP + L-prolyl-tRNA(Pro) <=> L-proline + ATP + tRNA(Pro)  (intracellular)
   Genes: Lcho_0574 or MetaCyc_GHYL_580_MONOMER

26. L-Glutamate:tRNA(Gln) ligase (AMP-forming) (MNXR59509_i), EC 6.1.1.24
   H(+) + ATP + tRNA(Gln) + L-glutamate <=> diphosphate(3-) + AMP + L-glutamyl-tRNA(Glu)  (intracellular)
   Genes: MetaCyc_GHYL_1710_MONOMER

27. selenophosphate:L-seryl-tRNASec selenium transferase (MNXR55909_i), EC 2.9.1.1
   H(+) + phosphate + L-selenocysteinyl-tRNA(Sec) <=> selenophosphate + L-seryl-tRNA(Sec)  (intracellular)